OCT_reduced_model_CF_WT_P2_Bio143 (LewisLabUCSD/iCHO3K): TAURINE AND HYPOTAURINE METABOLISM
Organism: an organism or community that the file does not name
4 reactions and 5 genes.

1. 3-Sulfino-L-alanine carboxy-lyase, EC 4.1.1.29
   H+ + 3-sulfino-l-alanine -> co2 + hypotaurine; 2-aminoethanesulfinic acid  (cytosol)
   Genes: Csad

2. 3-Sulfino-L-alanine carboxy-lyase, reversible
   H+ + 3-sulfino-l-alanine <-> co2 + hypotaurine; 2-aminoethanesulfinic acid  (cytosol)
   Genes: Gadl1 or Gad1 or Gad2

3. cysteinesulfinic acid oxidase
   o2 + 2 3-sulfino-l-alanine -> 2 l-cysteate  (cytosol)

4. Cysteamine dioxygenase, EC 1.13.11.19
   o2 + cysteamine -> H+ + hypotaurine; 2-aminoethanesulfinic acid  (cytosol)
   Genes: LOC113833430